Fatty acid metabolism - Corynebacterium renale
KEGG pathway crl01212
Organism: Corynebacterium renale (Prokaryotes > Bacteria > Actinomycetota > Corynebacterium)
The steps and any description are KEGG's general ones. This genome's genes are matched to them by orthology.
Class: Pathway map

## Fatty acid biosynthesis, elongation (module M00083, complete in this genome)
1. Acetyl-[acyl-carrier protein] + Malonyl-[acyl-carrier protein] => Acetoacetyl-[acp]. Acetyl-[acyl-carrier protein] + Malonyl-[acyl-carrier protein] <=> Acetoacetyl-[acp] + CO2 + Acyl-carrier protein (R04355, EC 2.3.1.-). Catalysed by fatty acid synthase, bacteria type: fasB (NCTC7448_00314), kasB (NCTC7448_01123).
2. Acetoacetyl-[acp] => (3R)-3-Hydroxybutanoyl-[acyl-carrier protein]. (3R)-3-Hydroxybutanoyl-[acyl-carrier protein] + NADP+ <=> Acetoacetyl-[acp] + NADPH + H+ (R04533, EC 2.3.1.-). Catalysed by fatty acid synthase, bacteria type: fasB, kasB.
3. (3R)-3-Hydroxybutanoyl-[acyl-carrier protein] => But-2-enoyl-[acyl-carrier protein]. (3R)-3-Hydroxybutanoyl-[acyl-carrier protein] <=> But-2-enoyl-[acyl-carrier protein] + H2O (R04428, EC 2.3.1.-). Catalysed by fatty acid synthase, bacteria type: fasB, kasB.
4. But-2-enoyl-[acyl-carrier protein] => Butyryl-[acp]. Butyryl-[acp] + NAD+ <=> But-2-enoyl-[acyl-carrier protein] + NADH + H+ (R04429, EC 2.3.1.-). Catalysed by fatty acid synthase, bacteria type: fasB, kasB.
5. Butyryl-[acp] + Malonyl-[acyl-carrier protein] => 3-Oxohexanoyl-[acp]. Butyryl-[acp] + Malonyl-[acyl-carrier protein] <=> 3-Oxohexanoyl-[acp] + CO2 + Acyl-carrier protein (R04952, EC 2.3.1.-). Catalysed by fatty acid synthase, bacteria type: fasB, kasB.
6. 3-Oxohexanoyl-[acp] => (3R)-3-Hydroxyhexanoyl-[acyl-carrier protein]. (3R)-3-Hydroxyhexanoyl-[acyl-carrier protein] + NADP+ <=> 3-Oxohexanoyl-[acp] + NADPH + H+ (R04953, EC 2.3.1.-). Catalysed by fatty acid synthase, bacteria type: fasB, kasB.
7. (3R)-3-Hydroxyhexanoyl-[acyl-carrier protein] => trans-Hex-2-enoyl-[acp]. (3R)-3-Hydroxyhexanoyl-[acyl-carrier protein] <=> trans-Hex-2-enoyl-[acp] + H2O (R04954, EC 2.3.1.-). Catalysed by fatty acid synthase, bacteria type: fasB, kasB.
8. trans-Hex-2-enoyl-[acp] => Hexanoyl-[acp]. Hexanoyl-[acp] + NAD+ <=> trans-Hex-2-enoyl-[acp] + NADH + H+ (R04955, EC 2.3.1.-). Catalysed by fatty acid synthase, bacteria type: fasB, kasB.
9. Hexanoyl-[acp] + Malonyl-[acyl-carrier protein] => 3-Oxooctanoyl-[acp]. Hexanoyl-[acp] + Malonyl-[acyl-carrier protein] <=> 3-Oxooctanoyl-[acp] + CO2 + Acyl-carrier protein (R04957, EC 2.3.1.-). Catalysed by fatty acid synthase, bacteria type: fasB, kasB.
10. 3-Oxooctanoyl-[acp] => (3R)-3-Hydroxyoctanoyl-[acyl-carrier protein]. (3R)-3-Hydroxyoctanoyl-[acyl-carrier protein] + NADP+ <=> 3-Oxooctanoyl-[acp] + NADPH + H+ (R04536, EC 2.3.1.-). Catalysed by fatty acid synthase, bacteria type: fasB, kasB.
11. (3R)-3-Hydroxyoctanoyl-[acyl-carrier protein] => trans-Oct-2-enoyl-[acp]. (3R)-3-Hydroxyoctanoyl-[acyl-carrier protein] <=> trans-Oct-2-enoyl-[acp] + H2O (R04537, EC 2.3.1.-). Catalysed by fatty acid synthase, bacteria type: fasB, kasB.
12. trans-Oct-2-enoyl-[acp] => Octanoyl-[acp]. Octanoyl-[acp] + NAD+ <=> trans-Oct-2-enoyl-[acp] + NADH + H+ (R04958, EC 2.3.1.-). Catalysed by fatty acid synthase, bacteria type: fasB, kasB.
13. Octanoyl-[acp] + Malonyl-[acyl-carrier protein] => 3-Oxodecanoyl-[acp]. Octanoyl-[acp] + Malonyl-[acyl-carrier protein] <=> 3-Oxodecanoyl-[acp] + CO2 + Acyl-carrier protein (R04960, EC 2.3.1.-). Catalysed by fatty acid synthase, bacteria type: fasB, kasB.
14. 3-Oxodecanoyl-[acp] => (3R)-3-Hydroxydecanoyl-[acyl-carrier protein]. (3R)-3-Hydroxydecanoyl-[acyl-carrier protein] + NADP+ <=> 3-Oxodecanoyl-[acp] + NADPH (R04534, EC 2.3.1.-). Catalysed by fatty acid synthase, bacteria type: fasB, kasB.
15. (3R)-3-Hydroxydecanoyl-[acyl-carrier protein] => trans-Dec-2-enoyl-[acp]. (3R)-3-Hydroxydecanoyl-[acyl-carrier protein] <=> trans-Dec-2-enoyl-[acp] + H2O (R04535, EC 2.3.1.-). Catalysed by fatty acid synthase, bacteria type: fasB, kasB.
16. trans-Dec-2-enoyl-[acp] => Decanoyl-[acp]. Decanoyl-[acp] + NAD+ <=> trans-Dec-2-enoyl-[acp] + NADH + H+ (R04961, EC 2.3.1.-). Catalysed by fatty acid synthase, bacteria type: fasB, kasB.
17. Decanoyl-[acp] + Malonyl-[acyl-carrier protein] => 3-Oxododecanoyl-[acp]. Decanoyl-[acp] + Malonyl-[acyl-carrier protein] <=> 3-Oxododecanoyl-[acp] + CO2 + Acyl-carrier protein (R04963, EC 2.3.1.-). Catalysed by fatty acid synthase, bacteria type: fasB, kasB.
18. 3-Oxododecanoyl-[acp] => (3R)-3-Hydroxydodecanoyl-[acyl-carrier protein]. (3R)-3-Hydroxydodecanoyl-[acyl-carrier protein] + NADP+ <=> 3-Oxododecanoyl-[acp] + NADPH + H+ (R04964, EC 2.3.1.-). Catalysed by fatty acid synthase, bacteria type: fasB, kasB.
19. (3R)-3-Hydroxydodecanoyl-[acyl-carrier protein] => trans-Dodec-2-enoyl-[acp]. (3R)-3-Hydroxydodecanoyl-[acyl-carrier protein] <=> trans-Dodec-2-enoyl-[acp] + H2O (R04965, EC 2.3.1.-). Catalysed by fatty acid synthase, bacteria type: fasB, kasB.
20. trans-Dodec-2-enoyl-[acp] => Dodecanoyl-[acyl-carrier protein]. Dodecanoyl-[acyl-carrier protein] + NAD+ <=> trans-Dodec-2-enoyl-[acp] + NADH + H+ (R04724, EC 2.3.1.-). Catalysed by fatty acid synthase, bacteria type: fasB, kasB.
21. Dodecanoyl-[acyl-carrier protein] + Malonyl-[acyl-carrier protein] => 3-Oxotetradecanoyl-[acp]. Dodecanoyl-[acyl-carrier protein] + Malonyl-[acyl-carrier protein] <=> 3-Oxotetradecanoyl-[acp] + CO2 + Acyl-carrier protein (R04726, EC 2.3.1.-). Catalysed by fatty acid synthase, bacteria type: fasB, kasB.
22. 3-Oxotetradecanoyl-[acp] => (3R)-3-Hydroxytetradecanoyl-[acyl-carrier protein]. (3R)-3-Hydroxytetradecanoyl-[acyl-carrier protein] + NADP+ <=> 3-Oxotetradecanoyl-[acp] + NADPH + H+ (R04566, EC 2.3.1.-). Catalysed by fatty acid synthase, bacteria type: fasB, kasB.
23. (3R)-3-Hydroxytetradecanoyl-[acyl-carrier protein] => trans-Tetradec-2-enoyl-[acp]. (3R)-3-Hydroxytetradecanoyl-[acyl-carrier protein] <=> trans-Tetradec-2-enoyl-[acp] + H2O (R04568, EC 2.3.1.-). Catalysed by fatty acid synthase, bacteria type: fasB, kasB.
24. trans-Tetradec-2-enoyl-[acp] => Tetradecanoyl-[acp]. Tetradecanoyl-[acp] + NAD+ <=> trans-Tetradec-2-enoyl-[acp] + NADH + H+ (R04966, EC 2.3.1.-). Catalysed by fatty acid synthase, bacteria type: fasB, kasB.
25. Tetradecanoyl-[acp] + Malonyl-[acyl-carrier protein] => 3-Oxohexadecanoyl-[acp]. Tetradecanoyl-[acp] + Malonyl-[acyl-carrier protein] <=> 3-Oxohexadecanoyl-[acp] + CO2 + Acyl-carrier protein (R04968, EC 2.3.1.-). Catalysed by fatty acid synthase, bacteria type: fasB, kasB.
26. 3-Oxohexadecanoyl-[acp] => (3R)-3-Hydroxypalmitoyl-[acyl-carrier protein]. (3R)-3-Hydroxypalmitoyl-[acyl-carrier protein] + NADP+ <=> 3-Oxohexadecanoyl-[acp] + NADPH + H+ (R04543, EC 2.3.1.-). Catalysed by fatty acid synthase, bacteria type: fasB, kasB.
27. (3R)-3-Hydroxypalmitoyl-[acyl-carrier protein] => trans-Hexadec-2-enoyl-[acp]. (3R)-3-Hydroxypalmitoyl-[acyl-carrier protein] <=> trans-Hexadec-2-enoyl-[acp] + H2O (R04544, EC 2.3.1.-). Catalysed by fatty acid synthase, bacteria type: fasB, kasB.
28. trans-Hexadec-2-enoyl-[acp] => Hexadecanoyl-[acp]. Hexadecanoyl-[acp] + NAD+ <=> trans-Hexadec-2-enoyl-[acp] + NADH + H+ (R04969, EC 2.3.1.-). Catalysed by fatty acid synthase, bacteria type: fasB, kasB.

## Fatty acid biosynthesis, initiation (module M00082, partly present)
1. Acetyl-CoA => Malonyl-CoA. ATP + Acetyl-CoA + HCO3- <=> ADP + Orthophosphate + Malonyl-CoA (R00742, EC 6.4.1.2). Catalysed by acetyl-CoA/propionyl-CoA/long-chain acyl-CoA carboxylase, biotin carboxylase, biotin carboxyl carrier protein: accBC (NCTC7448_01354), cfiB (NCTC7448_01549).
2. Malonyl-CoA => Malonyl-[acyl-carrier protein]. Malonyl-CoA + Acyl-carrier protein <=> CoA + Malonyl-[acyl-carrier protein] (R01626, EC 2.3.1.-). Catalysed by fatty acid synthase, bacteria type: fasB, kasB.
3. From the substrate of step 1: Acetyl-CoA => Acetyl-[acyl-carrier protein]. Acetyl-CoA + Acyl-carrier protein <=> CoA + Acetyl-[acyl-carrier protein] (R01624, EC 2.3.1.-). Catalysed by fatty acid synthase, bacteria type: fasB, kasB.
4. Acetyl-[acyl-carrier protein] + Malonyl-[acyl-carrier protein] => Acetoacetyl-[acp]. Reaction R04355 (fasB, kasB), as in step 1 of module M00083.

## Further reactions
trans-Hexadec-2-enoyl-CoA <=> (S)-3-Hydroxyhexadecanoyl-CoA. (S)-3-Hydroxyhexadecanoyl-CoA <=> trans-Hexadec-2-enoyl-CoA + H2O (R04738, EC 4.2.1.17). Catalysed by enoyl-CoA hydratase: echA1 (NCTC7448_01569).
trans-Tetradec-2-enoyl-CoA <=> (S)-3-Hydroxytetradecanoyl-CoA. (S)-3-Hydroxytetradecanoyl-CoA <=> trans-Tetradec-2-enoyl-CoA + H2O (R04740, EC 4.2.1.17). Catalysed by enoyl-CoA hydratase: echA1.
2-trans-Dodecenoyl-CoA <=> (S)-3-Hydroxydodecanoyl-CoA. (S)-3-Hydroxydodecanoyl-CoA <=> 2-trans-Dodecenoyl-CoA + H2O (R04170, EC 4.2.1.17). Catalysed by enoyl-CoA hydratase: echA1.
trans-Dec-2-enoyl-CoA <=> (S)-Hydroxydecanoyl-CoA. (S)-Hydroxydecanoyl-CoA <=> trans-Dec-2-enoyl-CoA + H2O (R04744, EC 4.2.1.17). Catalysed by enoyl-CoA hydratase: echA1.
trans-Oct-2-enoyl-CoA <=> (S)-3-Hydroxyoctanoyl-CoA. (S)-3-Hydroxyoctanoyl-CoA <=> trans-Oct-2-enoyl-CoA + H2O (R04746, EC 4.2.1.17). Catalysed by enoyl-CoA hydratase: echA1.
trans-Hex-2-enoyl-CoA <=> (S)-Hydroxyhexanoyl-CoA. (S)-Hydroxyhexanoyl-CoA <=> trans-Hex-2-enoyl-CoA + H2O (R04749, EC 4.2.1.17). Catalysed by enoyl-CoA hydratase: echA1.
Crotonoyl-CoA <=> (S)-3-Hydroxybutanoyl-CoA. (S)-3-Hydroxybutanoyl-CoA <=> Crotonoyl-CoA + H2O (R03026, EC 4.2.1.17). Catalysed by enoyl-CoA hydratase: echA1.
Hexadecanoic acid => Palmitoyl-CoA. ATP + Hexadecanoic acid + CoA <=> AMP + Palmitoyl-CoA + Diphosphate (R01280, EC 6.2.1.3). Catalysed by long-chain-fatty-acid---CoA ligase: NCTC7448_00134, fadD (NCTC7448_01128).
Hexadecanoyl-[acp] => 3-Oxostearoyl-[acp]. Hexadecanoyl-[acp] + Malonyl-[acyl-carrier protein] <=> 3-Oxostearoyl-[acp] + Acyl-carrier protein + CO2 (R07762, EC 2.3.1.-). Catalysed by fatty acid synthase, bacteria type: fasB, kasB.
3-Oxostearoyl-[acp] => (3R)-3-Hydroxyoctadecanoyl-[acyl-carrier protein]. 3-Oxostearoyl-[acp] + NADPH + H+ <=> (3R)-3-Hydroxyoctadecanoyl-[acyl-carrier protein] + NADP+ (R07763, EC 2.3.1.-). Catalysed by fatty acid synthase, bacteria type: fasB, kasB.
(3R)-3-Hydroxyoctadecanoyl-[acyl-carrier protein] => (2E)-Octadecenoyl-[acp]. (3R)-3-Hydroxyoctadecanoyl-[acyl-carrier protein] <=> (2E)-Octadecenoyl-[acp] + H2O (R07764, EC 2.3.1.-). Catalysed by fatty acid synthase, bacteria type: fasB, kasB.
(2E)-Octadecenoyl-[acp] => Octadecanoyl-[acyl-carrier protein]. (2E)-Octadecenoyl-[acp] + NADH + H+ <=> Octadecanoyl-[acyl-carrier protein] + NAD+ (R07765, EC 2.3.1.-). Catalysed by fatty acid synthase, bacteria type: fasB, kasB.
Hexadecanoyl-[acp] => Palmitoyl-CoA. Hexadecanoyl-[acp] + CoA <=> Palmitoyl-CoA + Acyl-carrier protein (R10700, EC 2.3.1.-). Catalysed by fatty acid synthase, bacteria type: fasB, kasB.

## Modules complete in this genome
beta-Oxidation, acyl-CoA synthesis (M00086)
Fatty acid biosynthesis, elongation (M00083)
